Glycolysis / Gluconeogenesis in an organism or community that the file does not name
Subsystem of bin43.fa_assembly.RAST.mdl (vicru93/Community-scale-metabolic-modelling-in-AD), a genome-scale metabolic model of an organism or community that the file does not name. It holds 13 reactions and 25 genes.
The model file names no subsystems; reactions are grouped by the subsystem or pathway that their identifiers have in BiGG, VMH, KEGG or MetaCyc, so a group may be only a fragment of its pathway.

1. D-Glyceraldehyde-3-phosphate:NAD+ oxidoreductase(phosphorylating) (rxn00781_c0), EC 1.2.1.12, 1.2.1.59
   NAD + Phosphate + Glyceraldehyde3-phosphate <=> NADH + H+ + 1,3-Bisphospho-D-glycerate  (cytosol)
   Genes: bin43.fa_assembly.RAST.CDS.941_mRNA and bin43.fa_assembly.RAST.CDS.941
   Rhea 10303; KEGG R01061; MetaNetX MNXR100040

2. ATP:3-phospho-D-glycerate 1-phosphotransferase (rxn01100_c0), EC 2.7.2.3
   ATP + 3-Phosphoglycerate <=> ADP + 1,3-Bisphospho-D-glycerate  (cytosol)
   Genes: bin43.fa_assembly.RAST.CDS.89_mRNA and bin43.fa_assembly.RAST.CDS.89
   Rhea 14804; KEGG R01512; MetaNetX MNXR141087, MNXR102538

3. Acetaldehyde:NAD+ oxidoreductase (rxn00506_c0), EC 1.2.1.3, 1.2.1.5
   H2O + NAD + Acetaldehyde => NADH + Acetate + 2 H+  (cytosol)
   Genes: bin43.fa_assembly.RAST.CDS.1042 and bin43.fa_assembly.RAST.CDS.1042_mRNA
   Rhea 25295, 25297; KEGG R00710; MetaNetX MNXR95749

4. D-glyceraldehyde-3-phosphate aldose-ketose-isomerase (rxn00747_c0), EC 5.3.1.1
   Glyceraldehyde3-phosphate <=> Glycerone-phosphate  (cytosol)
   Genes: bin43.fa_assembly.RAST.CDS.90 and bin43.fa_assembly.RAST.CDS.90_mRNA
   Rhea 18588; KEGG R01015; MetaNetX MNXR104918

5. glycogen synthase (ADPGlc) (rxn08615_c0), EC 2.4.1.21
   ADPglucose + glycogen(n-1) <=> ADP + Glycogen  (cytosol)
   Genes: bin43.fa_assembly.RAST.CDS.1574_mRNA and bin43.fa_assembly.RAST.CDS.1574
   MetaNetX MNXR135832

6. 2-Phospho-D-glycerate 2,3-phosphomutase (rxn01106_c0), EC 5.4.2.12, 5.4.2.11, 5.4.2.1
   2-Phospho-D-glycerate <=> 3-Phosphoglycerate  (cytosol)
   Genes: bin43.fa_assembly.RAST.CDS.1348 and bin43.fa_assembly.RAST.CDS.1348_mRNA
   Rhea 15904; KEGG R01518; MetaNetX MNXR133115, MNXR102547

7. 2-phospho-D-glycerate hydro-lyase (phosphoenolpyruvate-forming) (rxn00459_c0), EC 4.2.1.11
   2-Phospho-D-glycerate <=> H2O + Phosphoenolpyruvate  (cytosol)
   Genes: bin43.fa_assembly.RAST.CDS.1345 and bin43.fa_assembly.RAST.CDS.1345_mRNA
   Rhea 10167; KEGG R00658; MetaNetX MNXR97932

8. ATP:pyruvate 2-O-phosphotransferase (rxn00148_c0), EC 2.7.1.40
   ADP + Phosphoenolpyruvate + H+ => ATP + Pyruvate  (cytosol)
   Genes: bin43.fa_assembly.RAST.CDS.1577 and bin43.fa_assembly.RAST.CDS.1577_mRNA
   Rhea 18160; KEGG R00200; MetaNetX MNXR103371

9. pyruvate:ferredoxin 2-oxidoreductase (CoA-acetylating) (rxn13974_c0), EC 1.2.7.-, 1.2.7.1
   CoA + Pyruvate + 2 Oxidizedferredoxin => CO2 + Acetyl-CoA + H+ + 2 Reducedferredoxin  (cytosol)
   Genes: bin43.fa_assembly.RAST.CDS.477 or bin43.fa_assembly.RAST.CDS.478 or bin43.fa_assembly.RAST.CDS.479
   KEGG R01196; MetaNetX MNXR103066

10. alpha-D-Glucose 1-phosphate 1,6-phosphomutase (rxn00704_c0), EC 5.4.2.2, 5.4.2.5
   Glucose-1-phosphate <=> D-glucose-6-phosphate  (cytosol)
   Genes: bin43.fa_assembly.RAST.CDS.1372 and bin43.fa_assembly.RAST.CDS.1372_mRNA
   Rhea 23539; KEGG R08639, R00959; MetaNetX MNXR102528, MNXR102548

11. D-glucose-6-phosphate aldose-ketose-isomerase (rxn00558_c0), EC 5.3.1.9
   D-glucose-6-phosphate <=> D-fructose-6-phosphate  (cytosol)
   Genes: bin43.fa_assembly.RAST.CDS.1371_mRNA and bin43.fa_assembly.RAST.CDS.1371
   KEGG R00771; MetaNetX MNXR138699

12. D-glucose 1-epimerase (rxn01171_c0), EC 5.1.3.3
   D-Glucose <=> beta-D-Glucose  (cytosol)
   Genes: bin43.fa_assembly.RAST.CDS.649_mRNA and bin43.fa_assembly.RAST.CDS.649
   KEGG R01602; MetaNetX MNXR134274, MNXR107082

13. phosphoglucose mutase (rxn20583_c0), EC 5.4.2.2
   Glucose-1-phosphate <=> 6-O-phosphonato-alpha-D-glucopyranose  (cytosol)
   Genes: bin43.fa_assembly.RAST.CDS.1372 and bin43.fa_assembly.RAST.CDS.1372_mRNA
   KEGG R00959

Genes: bin43.fa_assembly.RAST.CDS.1577, bin43.fa_assembly.RAST.CDS.1577_mRNA, bin43.fa_assembly.RAST.CDS.941_mRNA, bin43.fa_assembly.RAST.CDS.941, bin43.fa_assembly.RAST.CDS.1042, bin43.fa_assembly.RAST.CDS.1042_mRNA, bin43.fa_assembly.RAST.CDS.90, bin43.fa_assembly.RAST.CDS.90_mRNA, bin43.fa_assembly.RAST.CDS.1574_mRNA, bin43.fa_assembly.RAST.CDS.1574, bin43.fa_assembly.RAST.CDS.89_mRNA, bin43.fa_assembly.RAST.CDS.89, bin43.fa_assembly.RAST.CDS.1348, bin43.fa_assembly.RAST.CDS.1348_mRNA, bin43.fa_assembly.RAST.CDS.1345, bin43.fa_assembly.RAST.CDS.1345_mRNA, bin43.fa_assembly.RAST.CDS.1372, bin43.fa_assembly.RAST.CDS.1372_mRNA, bin43.fa_assembly.RAST.CDS.1371_mRNA, bin43.fa_assembly.RAST.CDS.1371, bin43.fa_assembly.RAST.CDS.649_mRNA, bin43.fa_assembly.RAST.CDS.649, bin43.fa_assembly.RAST.CDS.477, bin43.fa_assembly.RAST.CDS.478, bin43.fa_assembly.RAST.CDS.479